Tyrosine metabolism in Streptococcus agalactiae GB00084
Subsystem of AGORA2 Streptococcus agalactiae GB00084, a genome-scale metabolic model of Streptococcus agalactiae GB00084, version 2.01. It holds 3 reactions and 9 genes.

1. 3, 4-Dihydroxyphenylethyleneglycol:NAD+ Oxidoreductase, EC 1.1.1.1
   3,4-Dihydroxymandelaldehyde + H+ + NADH ⇌ 3,4-Dihydroxyphenylethyleneglycol + NAD+  (cytosol)
   Genes: QOR44_RS07990 [WP_001200719.1] or SAG0308_RS115940 or SAG0308_RS115945

2. ATP:[protein]-L-tyrosine O-phosphotransferase (receptor-type)
   ATP + H+ + Protein tyrosine ⇌ Protein Tyrosine Phosphate + ADP  (cytosol)
   Genes: WP_001215138.1 or WP_041971581.1 or WP_000620986.1 or WP_000884290.1

3. Tyrosine Transaminase, EC 2.6.1.1, 2.6.1.5, 2.6.1.57, 2.6.1.9
   2-Oxoglutarate + L-tyrosine ⇌ 3-(4-hydroxyphenyl)pyruvate + L-glutamate  (cytosol)
   Genes: 1154899.3.1028_18.peg or 1154899.3.827_21.peg

Genes: QOR44_RS07990, SAG0308_RS115940, SAG0308_RS115945, WP_001215138.1, WP_041971581.1, WP_000620986.1, WP_000884290.1, 1154899.3.1028_18.peg, 1154899.3.827_21.peg